GCA_029023785.1 (dienerlab/2026_strain_course): Reactions with no subsystem (part 1 of 3)
Organism: an organism or community that the file does not name
365 reactions and 128 genes.

1. trehalose transport via PEP:Pyr PTS (rxn02005_c0)
   Phosphoenolpyruvate [cytosol] + TRHL [extracellular space] -> Pyruvate [cytosol] + Trehalose 6-phosphate [cytosol]
   Genes: CP118955_1_143 or CP118955_1_849

2. L-ascorbate transport via PEP:Pyr PTS (periplasm) (rxn08158_c0)
   Phosphoenolpyruvate [cytosol] + L-Ascorbate [extracellular space] <-> Pyruvate [cytosol] + L-Ascorbate 6-phosphate [cytosol]
   Genes: CP118955_1_1627

3. 2-dehydro-3-deoxy-L-pentonate glycolaldehyde-lyase (pyruvate-forming) (rxn01307_c0), EC 4.1.2.28
   2-Dehydro-3-deoxy-L-pentonate <-> Pyruvate + Glycolaldehyde  (cytosol)

4. pyruvate reversible transport via proton symport (rxn05469_c0)
   H+ [extracellular space] + Pyruvate [extracellular space] <-> H+ [cytosol] + Pyruvate [cytosol]

5. ATP phosphohydrolase (polar-amino-acid-importing) (rxn05146_c0), EC 3.6.3.21
   H2O [cytosol] + ATP [cytosol] + L-Glutamate [extracellular space] -> Phosphate [cytosol] + H+ [cytosol] + ADP [cytosol] + L-Glutamate [cytosol]
   Genes: CP118955_1_1367 or CP118955_1_154 or CP118955_1_972

6. GLUt2 (rxn05297_c0)
   L-Glutamate [extracellular space] + H+ [extracellular space] <-> H+ [cytosol] + L-Glutamate [cytosol]
   Genes: CP118955_1_1197 or CP118955_1_807

7. Na+/glutamate symport (rxn05298_c0)
   L-Glutamate [extracellular space] + Na+ [extracellular space] <-> L-Glutamate [cytosol] + Na+ [cytosol]
   Genes: CP118955_1_1197 or CP118955_1_807

8. Bacterial Gram-positive biomass reaction (bio1)
   36.5027 H2O + 0.00443444 TPP + 41.3099 ATP + 0.00443444 NAD + 0.00443444 GSH + 0.00443444 NADP + 0.00443444 CoA + 0.0434227 UTP + 0.00443444 FAD + 0.131708 L-Methionine + 0.00443444 S-Adenosyl-L-methionine + 0.25153 L-Serine + 0.302882 L-Glutamate + 0.302882 L-Glutamine + 0.310489 L-Alanine + 0.065235 GTP + 0.172124 L-Aspartate + 0.475006 Glycine + 0.37563 L-Lysine + 0.172124 L-Asparagine + 0.00443444 Riboflavin + 0.224427 L-Arginine + 0.0401912 CTP + 0.063239 L-Tryptophan + 0.204457 L-Phenylalanine + 0.128855 L-Tyrosine + 0.216819 L-Threonine + 0.0660919 L-Cysteine + 0.00443444 Tetrahydrofolate + 0.00443444 10-Formyltetrahydrofolate + 0.403208 L-Leucine + 0.0142772 dATP + 0.00443444 Putrescine + 0.357086 L-Valine + 0.0277901 dGTP + 0.0142772 TTP + 0.313818 L-Isoleucine + 0.0277901 dCTP + 0.00189232 Bactoprenyl diphosphate + 0.00443444 Heme + 0.00729445 Mn2+ + 0.00729445 Zn2+ + 0.00729445 Sulfate + 0.0950963 L-Histidine + 0.186864 L-Proline + 0.00729445 Co2+ + 0.00443444 Spermidine + 0.00729445 fe3 + 0.00443444 ACP + 0.00729445 Ca2+ + 0.00729445 Cu2+ + 0.00729445 Fe2+ + 0.00729445 K+ + 0.00729445 Cl- + 0.00443444 Menaquinone 8 + 0.00443444 2-Demethylmenaquinone 8 + 0.00729445 Mg + 0.00189232 glycerol teichoic acid (n=45), linked, unsubstituted + 0.00189232 glycerol teichoic acid (n=45), linked, glucose substituted + 0.00189232 glycerol teichoic acid (n=45), linked, D-ala substituted + 0.00443444 5-Methyltetrahydrofolate + 0.00443444 Pyridoxal phosphate + 0.00443444 Calomide + 0.00443444 Siroheme + 0.00868943 Phosphatidylglycerol dioctadecanoyl + 0.00868943 Stearoylcardiolipin (B. subtilis) + 0.00868943 Diisoheptadecanoylphosphatidylglycerol + 0.00868943 Isoheptadecanoylcardiolipin (B. subtilis) + 0.00868943 Dianteisoheptadecanoylphosphatidylglycerol + 0.00868943 Anteisoheptadecanoylcardiolipin (B. subtilis) + 0.00868943 phosphatidylethanolamine dioctadecanoyl + 0.00868943 Dianteisoheptadecanoylphosphatidylethanolamine + 0.00868943 Diisoheptadecanoylphosphatidylethanolamine + 0.00189232 tcam + 0.00189232 Peptidoglycan polymer (n subunits) + 0.00189232 Stearoyllipoteichoic acid (n=24), linked, unsubstituted + 0.00189232 Isoheptadecanoyllipoteichoic acid (n=24), linked, unsubstituted + 0.00189232 Anteisoheptadecanoyllipoteichoic acid (n=24), linked, unsubstituted + 0.00189232 Stearoyllipoteichoic acid (n=24), linked, glucose substituted + 0.00189232 Isoheptadecanoyllipoteichoic acid (n=24), linked, glucose substituted + 0.00189232 Anteisoheptadecanoyllipoteichoic acid (n=24), linked, glucose substituted + 0.00189232 Stearoyllipoteichoic acid (n=24), linked, N-acetyl-D-glucosamine + 0.00189232 Isoheptadecanoyllipoteichoic acid (n=24), linked, N-acetyl-D-glucosamine + 0.00189232 Anteisoheptadecanoyllipoteichoic acid (n=24), linked, N-acetyl-D-glucosamine + 0.00189232 Stearoyllipoteichoic acid (n=24), linked, D-alanine substituted + 0.00189232 Isoheptadecanoyllipoteichoic acid (n=24), linked, D-alanine substituted + 0.00189232 Anteisoheptadecanoyllipoteichoic acid (n=24), linked, D-alanine substituted -> 0.285899 PPi + 41.2497 Phosphate + 41.257 H+ + 41.257 ADP + 0.00756929 Peptidoglycan polymer (n-1 subunits) + 0.00443444 apo-ACP + 0.00443444 Dimethylbenzimidazole + 0.00443444 Cobinamide + Biomass  (cytosol)

9. Nicotinate-nucleotide:dimethylbenzimidazole phospho-D-ribosyltransferase (rxn02897_c0), EC 2.4.2.21
   Nicotinate ribonucleotide + Dimethylbenzimidazole <-> H+ + Niacin + alpha-Ribazole 5'-phosphate  (cytosol)

10. Nicotinic acid transport via proton symport (periplasm) (rxn12806_c0)
   H+ [extracellular space] + Niacin [extracellular space] <-> H+ [cytosol] + Niacin [cytosol]

11. alpha-ribazole 5-phosphate phosphatase (rxn03150_c0), EC 3.1.3.73
   H2O + alpha-Ribazole 5'-phosphate -> Phosphate + alpha-Ribazole  (cytosol)

12. Adenosylcobalamin 5'-phosphate synthase (rxn03538_c0), EC 2.7.8.26
   alpha-Ribazole + Adenosylcobinamide-GDP <-> H+ + GMP + Calomide  (cytosol)

13. ATP:cobinamide Cobeta-adenosyltransferase (rxn05029_c0), EC 2.5.1.17
   ATP + Cobinamide <-> Triphosphate + Adenosyl cobinamide  (cytosol)

14. Adenosyl cobinamide kinase (rxn03536_c0), EC 2.7.1.156
   ATP + Adenosyl cobinamide -> H+ + ADP + Adenosyl cobinamide phosphate  (cytosol)

15. Adenosyl cobinamide phosphate guanyltransferase (rxn03537_c0), EC 2.7.7.62
   GTP + Adenosyl cobinamide phosphate <-> PPi + Adenosylcobinamide-GDP  (cytosol)

16. CoA:apo-[acyl-carrier-protein] pantetheinephosphotransferase (rxn06023_c0), EC 2.7.8.7
   CoA + apo-ACP <-> H+ + Adenosine 3-5-bisphosphate + ACP  (cytosol)

17. Peptidoglycan subunit synthesis (rxn10199_c0)
   Undecaprenyl-diphospho-N-acetylmuramoyl--N-acetylglucosamine-L-ala-D-glu-meso-2-6-diaminopimeloyl-D-ala-D-ala + Peptidoglycan polymer (n-1 subunits) <-> Bactoprenyl diphosphate + Peptidoglycan polymer (n subunits)  (cytosol)

18. LL-2,6-diaminoheptanedioate:2-oxoglutarate aminotransferase (rxn07441_c0), EC 2.6.1.83
   2-Oxoglutarate + LL-2,6-Diaminopimelate <-> H2O + H+ + L-Glutamate + tetrahydrodipicolinate  (cytosol)

19. D-Glucose-ABC transport (rxn05147_c0), EC 7.5.2.-
   H2O [cytosol] + ATP [cytosol] + D-Glucose [extracellular space] -> Phosphate [cytosol] + H+ [cytosol] + D-Glucose [cytosol] + ADP [cytosol]
   Genes: CP118955_1_1440 or CP118955_1_1441 or CP118955_1_1941

20. Amylomaltase (maltotriose) (rxn08126_c0), EC 2.4.1.25
   Maltose + Amylotriose <-> D-Glucose + Maltotetraose  (cytosol)

21. Amylomaltase (maltotetraose) (rxn08127_c0), EC 2.4.1.25
   Maltose + Maltotetraose <-> D-Glucose + Maltopentaose  (cytosol)

22. Amylomaltase (maltopentaose) (rxn08128_c0), EC 2.4.1.25
   Maltose + Maltopentaose <-> D-Glucose + Maltohexaose  (cytosol)

23. Amylomaltase (maltohexaose) (rxn08129_c0), EC 2.4.1.25
   Maltose + Maltohexaose <-> D-Glucose + Maltoheptaose  (cytosol)

24. ABC-type manganese permease complex (rxn05149_c0), EC 3.6.3.35, 3.A.1.15.-, 7.2.2.c
   H2O [cytosol] + ATP [cytosol] + Mn2+ [extracellular space] -> Phosphate [cytosol] + H+ [cytosol] + ADP [cytosol] + Mn2+ [cytosol]
   Genes: CP118955_1_1581 or CP118955_1_197 or CP118955_1_287 or CP118955_1_434 or CP118955_1_549 or CP118955_1_741

25. manganese transport in via proton antiport (rxn05618_c0), EC 2.A.55.-.-
   2 H+ [cytosol] + Mn2+ [extracellular space] <-> Mn2+ [cytosol] + 2 H+ [extracellular space]
   Genes: CP118955_1_741

26. ATP phosphohydrolase (polar-amino-acid-importing) (rxn05152_c0), EC 3.6.3.21
   H2O [cytosol] + ATP [cytosol] + L-Aspartate [extracellular space] -> Phosphate [cytosol] + H+ [cytosol] + ADP [cytosol] + L-Aspartate [cytosol]
   Genes: CP118955_1_1367 or CP118955_1_154 or CP118955_1_972

27. Aspartate-H+ symport (rxn05217_c0)
   L-Aspartate [extracellular space] + H+ [extracellular space] <-> H+ [cytosol] + L-Aspartate [cytosol]
   Genes: CP118955_1_807

28. L-Aspartic acid:oxygen oxidoreductase (deaminating) (rxn00262_c0), EC 1.4.3.16
   H2O + O2 + L-Aspartate -> H2O2 + NH3 + Oxaloacetate  (cytosol)

29. sulfate-transporting ATPase (rxn05153_c0), EC 3.6.3.25
   H2O [cytosol] + ATP [cytosol] + Sulfate [extracellular space] -> Phosphate [cytosol] + H+ [cytosol] + ADP [cytosol] + Sulfate [cytosol]

30. sulfate transport in via proton symport (rxn05651_c0), EC 2.A.53.-.-
   Sulfate [extracellular space] + 2 H+ [extracellular space] <-> 2 H+ [cytosol] + Sulfate [cytosol]

31. sulfate transport via sodium symport (rxn12811_c0)
   Sulfate [extracellular space] + 2 Na+ [extracellular space] <-> Sulfate [cytosol] + 2 Na+ [cytosol]

32. ATP phosphohydrolase (glycerol-3-phosphate-importing) (rxn05158_c0), EC 3.6.3.20, 7.6.2.j
   H2O [cytosol] + ATP [cytosol] + Glycerol-3-phosphate [extracellular space] -> Phosphate [cytosol] + H+ [cytosol] + ADP [cytosol] + Glycerol-3-phosphate [cytosol]
   Genes: CP118955_1_1941 or CP118955_1_603

33. CTP:sn-glycerol-3-phosphate cytidylyltransferase (rxn00621_c0), EC 2.7.7.39
   CTP + Glycerol-3-phosphate <-> PPi + CDPglycerol  (cytosol)

34. CDP-glycerol:poly(glycerophosphate) glycerophosphotransferase (rxn10192_c0), EC 2.7.8.12
   45 CDPglycerol + N-Acetyl-beta-D-mannosaminyl-1,4-N-acetyl-D- glucosaminyldiphosphoundecaprenol <-> 45 H+ + 45 CMP + Prenol-45n teichoic acid  (cytosol)

35. D-alanine-poly(phosphoribitol) ligase (rxn10191_c0), EC 6.1.1.13
   45 ATP + 45 D-Alanine + Prenol-45n teichoic acid -> 45 PPi + 90 H+ + 45 AMP + Prenol-45n teichoic acid-alanine substituted  (cytosol)

36. Poly(glycerol-phosphate) alpha-glucosyltransferase (rxn10193_c0), EC 2.4.1.52
   45 UDP-glucose + Prenol-45n teichoic acid <-> 45 UDP + Prenol-45n teichoic acid-glucose substituted  (cytosol)

37. stearoyl-lipoteichoic acid synthesis (n=24), linked, unsubstituted (rxn10291_c0), EC 2.7.8.12
   24 CDPglycerol + Diglucosyl-1,2 distearoylglycerol <-> 24 H+ + 24 CMP + Stearoyllipoteichoic acid (n=24), linked, unsubstituted  (cytosol)

38. stearoyl-lipoteichoic acid synthesis (n=24), linked, glucose substituted (rxn10300_c0), EC 2.4.1.52
   24 UDP-glucose + Stearoyllipoteichoic acid (n=24), linked, unsubstituted <-> 24 UDP + Stearoyllipoteichoic acid (n=24), linked, glucose substituted  (cytosol)

39. stearoyl-lipoteichoic acid synthesis (n=24), linked, N-acetylglucosamine substituted (rxn10309_c0), EC 2.7.8.-
   24 UDP-N-acetylglucosamine + Stearoyllipoteichoic acid (n=24), linked, unsubstituted <-> 24 UDP + Stearoyllipoteichoic acid (n=24), linked, N-acetyl-D-glucosamine  (cytosol)

40. stearoyl-lipoteichoic acid synthesis (n=24), unlinked, D-alanine substituted (rxn10318_c0)
   24 ATP + 24 D-Alanine + Stearoyllipoteichoic acid (n=24), linked, unsubstituted -> 24 PPi + 48 H+ + 24 AMP + Stearoyllipoteichoic acid (n=24), linked, D-alanine substituted  (cytosol)

41. isoheptadecanoyl-lipoteichoic acid synthesis (n=24), linked, unsubstituted (rxn10292_c0), EC 2.7.8.12
   24 CDPglycerol + Diglucosyl-1,2 diisoheptadecanoylglycerol <-> 24 H+ + 24 CMP + Isoheptadecanoyllipoteichoic acid (n=24), linked, unsubstituted  (cytosol)

42. isoheptadecanoyl-lipoteichoic acid synthesis (n=24), linked, glucose substituted (rxn10301_c0), EC 2.4.1.52
   24 UDP-glucose + Isoheptadecanoyllipoteichoic acid (n=24), linked, unsubstituted <-> 24 UDP + Isoheptadecanoyllipoteichoic acid (n=24), linked, glucose substituted  (cytosol)

43. isoheptadecanoyl-lipoteichoic acid synthesis (n=24), linked, N-acetylglucosamine substituted (rxn10310_c0), EC 2.7.8.-
   24 UDP-N-acetylglucosamine + Isoheptadecanoyllipoteichoic acid (n=24), linked, unsubstituted <-> 24 UDP + Isoheptadecanoyllipoteichoic acid (n=24), linked, N-acetyl-D-glucosamine  (cytosol)

44. isoheptadecanoyl-lipoteichoic acid synthesis (n=24), unlinked, D-alanine substituted (rxn10319_c0)
   24 ATP + 24 D-Alanine + Isoheptadecanoyllipoteichoic acid (n=24), linked, unsubstituted -> 24 PPi + 48 H+ + 24 AMP + Isoheptadecanoyllipoteichoic acid (n=24), linked, D-alanine substituted  (cytosol)

45. anteisoheptadecanoyl-lipoteichoic acid synthesis (n=24), linked, unsubstituted (rxn10293_c0), EC 2.7.8.12
   24 CDPglycerol + Diglucosyl-1,2 dianteisoheptadecanoylglycerol <-> 24 H+ + 24 CMP + Anteisoheptadecanoyllipoteichoic acid (n=24), linked, unsubstituted  (cytosol)

46. anteisoheptadecanoyl-lipoteichoic acid synthesis (n=24), linked, glucose substituted (rxn10302_c0), EC 2.4.1.52
   24 UDP-glucose + Anteisoheptadecanoyllipoteichoic acid (n=24), linked, unsubstituted <-> 24 UDP + Anteisoheptadecanoyllipoteichoic acid (n=24), linked, glucose substituted  (cytosol)

47. anteisoheptadecanoyl-lipoteichoic acid synthesis (n=24), linked, N-acetylglucosamine substituted (rxn10311_c0), EC 2.7.8.-
   24 UDP-N-acetylglucosamine + Anteisoheptadecanoyllipoteichoic acid (n=24), linked, unsubstituted <-> 24 UDP + Anteisoheptadecanoyllipoteichoic acid (n=24), linked, N-acetyl-D-glucosamine  (cytosol)

48. anteisoheptadecanoyl-lipoteichoic acid synthesis (n=24), unlinked, D-alanine substituted (rxn10320_c0)
   24 ATP + 24 D-Alanine + Anteisoheptadecanoyllipoteichoic acid (n=24), linked, unsubstituted -> 24 PPi + 48 H+ + 24 AMP + Anteisoheptadecanoyllipoteichoic acid (n=24), linked, D-alanine substituted  (cytosol)

49. Phosphatidylglycerol synthase (n-C18:0) (rxn09113_c0), EC 2.7.8.5
   Glycerol-3-phosphate + CDP-1,2-dioctadecanoylglycerol -> CMP + Phosphatidylglycerophosphate dioctadecanoyl  (cytosol)

50. phosphatidylglycerol phosphate phosphatase (n-C18:0) (rxn09106_c0), EC 3.1.3.27
   H2O + Phosphatidylglycerophosphate dioctadecanoyl -> Phosphate + H+ + Phosphatidylglycerol dioctadecanoyl  (cytosol)

51. stearoyl-cardiolipin synthase (rxn10336_c0)
   2 Phosphatidylglycerol dioctadecanoyl <-> Glycerol + Stearoylcardiolipin (B. subtilis)  (cytosol)

52. isoheptadecanoyl-cardiolipin synthase (rxn10337_c0)
   2 Diisoheptadecanoylphosphatidylglycerol <-> Glycerol + Isoheptadecanoylcardiolipin (B. subtilis)  (cytosol)

53. anteisoheptadecanoyl-cardiolipin synthase (rxn10338_c0)
   2 Dianteisoheptadecanoylphosphatidylglycerol <-> Glycerol + Anteisoheptadecanoylcardiolipin (B. subtilis)  (cytosol)

54. glycerol:NAD+ 2-oxidoreductase (rxn00762_c0), EC 1.1.1.6
   NAD + Glycerol <-> H+ + NADH + Glycerone  (cytosol)

55. myristoyl-glycerol-3-phosphate O-acyltransferase (rxn10203_c0), EC 2.3.1.15
   Glycerol-3-phosphate + Myristoyl-CoA -> CoA + 1-tetradecanoyl-sn-glycerol 3-phosphate  (cytosol)

56. isoheptadecanoyl-glycerol-3-phosphate O-acyltransferase (rxn10205_c0), EC 2.3.1.15
   Glycerol-3-phosphate + fa11coa -> CoA + 1-isoheptadecanoyl-sn-glycerol 3-phosphate  (cytosol)

57. isoheptadecanoyl-1-acylglycerol-3-phosphate O-acyltransferase (rxn10214_c0), EC 2.3.1.51
   fa11coa + 1-isoheptadecanoyl-sn-glycerol 3-phosphate -> H+ + CoA + 1,2-diisoheptadecanoyl-sn-glycerol 3-phosphate  (cytosol)

58. isoheptadecanoyl-phosphatidate cytidylyltransferase (rxn10220_c0), EC 2.7.7.41
   CTP + 1,2-diisoheptadecanoyl-sn-glycerol 3-phosphate <-> PPi + H+ + CDP-1,2-diisoheptadecanoylglycerol  (cytosol)

59. isoheptadecanoyl-CDPdiacylglycerol-serine O-phosphatidyltransferase (rxn10226_c0), EC 2.7.8.8
   L-Serine + CDP-1,2-diisoheptadecanoylglycerol -> 2 H+ + CMP + Diisoheptadecanoylphosphatidylserine  (cytosol)

60. isoheptadecanoyl-phosphatidylserine decarboxylase (rxn10232_c0), EC 4.1.1.65
   2 H+ + Diisoheptadecanoylphosphatidylserine <-> CO2 + Diisoheptadecanoylphosphatidylethanolamine  (cytosol)

61. isoheptadecanoyl-CDPdiacylglycerol:sn-glycerol-3-phosphate 3-phosphatidyltransferase (rxn10259_c0), EC 2.7.8.5
   Glycerol-3-phosphate + CDP-1,2-diisoheptadecanoylglycerol <-> CMP + Diisoheptadecanoylphosphatidylglycerophosphate  (cytosol)

62. isoheptadecanoyl-Phosphatidylglycerophosphate phosphohydrolase (rxn10265_c0), EC 3.1.3.27
   H2O + Diisoheptadecanoylphosphatidylglycerophosphate -> Phosphate + H+ + Diisoheptadecanoylphosphatidylglycerol  (cytosol)

63. isoheptadecanoyl-phosphatidic acid phosphatase (rxn10238_c0), EC 3.1.3.4
   H2O + 1,2-diisoheptadecanoyl-sn-glycerol 3-phosphate -> Phosphate + H+ + 1,2-Diisoheptadecanoyl-sn-glycerol  (cytosol)

64. isoheptadecanoyl-UDP-glucosyltransferase (monoglucosyl) (rxn10283_c0)
   UDP-glucose + 1,2-Diisoheptadecanoyl-sn-glycerol <-> UDP + Monoglucosyl-1,2 diisoheptadecanoylglycerol  (cytosol)

65. isoheptadecanoyl-UDP-glucosyltransferase (diglucosyl) (rxn10274_c0)
   UDP-glucose + Monoglucosyl-1,2 diisoheptadecanoylglycerol <-> UDP + Diglucosyl-1,2 diisoheptadecanoylglycerol  (cytosol)

66. anteisoheptadecanoyl-glycerol-3-phosphate O-acyltransferase (rxn10206_c0), EC 2.3.1.15
   Glycerol-3-phosphate + fa12coa -> CoA + 1-anteisoheptadecanoyl-sn-glycerol 3-phosphate  (cytosol)

67. anteisoheptadecanoyl-1-acylglycerol-3-phosphate O-acyltransferase (rxn10215_c0), EC 2.3.1.51
   fa12coa + 1-anteisoheptadecanoyl-sn-glycerol 3-phosphate -> H+ + CoA + 1,2-dianteisoheptadecanoyl-sn-glycerol 3-phosphate  (cytosol)

68. anteisoheptadecanoyl-phosphatidate cytidylyltransferase (rxn10221_c0), EC 2.7.7.41
   CTP + 1,2-dianteisoheptadecanoyl-sn-glycerol 3-phosphate <-> PPi + H+ + CDP-1,2-dianteisoheptadecanoylglycerol  (cytosol)

69. anteisoheptadecanoyl-CDPdiacylglycerol-serine O-phosphatidyltransferase (rxn10227_c0), EC 2.7.8.8
   L-Serine + CDP-1,2-dianteisoheptadecanoylglycerol -> 2 H+ + CMP + Dianteisoheptadecanoylphosphatidylserine  (cytosol)

70. anteisoheptadecanoyl-phosphatidylserine decarboxylase (rxn10233_c0), EC 4.1.1.65
   2 H+ + Dianteisoheptadecanoylphosphatidylserine <-> CO2 + Dianteisoheptadecanoylphosphatidylethanolamine  (cytosol)

71. anteisoheptadecanoyl-CDPdiacylglycerol:sn-glycerol-3-phosphate 3-phosphatidyltransferase (rxn10260_c0), EC 2.7.8.5
   Glycerol-3-phosphate + CDP-1,2-dianteisoheptadecanoylglycerol <-> CMP + Dianteisoheptadecanoylphosphatidylglycerophosphate  (cytosol)

72. anteisoheptadecanoyl-Phosphatidylglycerophosphate phosphohydrolase (rxn10266_c0), EC 3.1.3.27
   H2O + Dianteisoheptadecanoylphosphatidylglycerophosphate -> Phosphate + H+ + Dianteisoheptadecanoylphosphatidylglycerol  (cytosol)

73. anteisoheptadecanoyl-phosphatidic acid phosphatase (rxn10239_c0), EC 3.1.3.4
   H2O + 1,2-dianteisoheptadecanoyl-sn-glycerol 3-phosphate -> Phosphate + H+ + 1,2-Dianteisoheptadecanoyl-sn-glycerol  (cytosol)

74. anteisoheptadecanoyl-UDP-glucosyltransferase (monoglucosyl) (rxn10284_c0)
   UDP-glucose + 1,2-Dianteisoheptadecanoyl-sn-glycerol <-> UDP + Monoglucosyl-1,2 dianteisoheptadecanoylglycerol  (cytosol)

75. anteisoheptadecanoyl-UDP-glucosyltransferase (diglucosyl) (rxn10275_c0)
   UDP-glucose + Monoglucosyl-1,2 dianteisoheptadecanoylglycerol <-> UDP + Diglucosyl-1,2 dianteisoheptadecanoylglycerol  (cytosol)

76. sn-glycerol-3-phosphate phosphohydrolase (rxn00610_c0), EC 3.1.3.21
   H2O + Glycerol-3-phosphate -> Phosphate + Glycerol  (cytosol)

77. choline transport via ABC system (rxn05159_c0)
   H2O [cytosol] + ATP [cytosol] + Choline [extracellular space] -> Phosphate [cytosol] + H+ [cytosol] + ADP [cytosol] + Choline [cytosol]
   Genes: CP118955_1_195 or CP118955_1_2057 or CP118955_1_2058

78. D-galactose transport via ABC system (rxn05162_c0)
   H2O [cytosol] + ATP [cytosol] + Galactose [extracellular space] -> Phosphate [cytosol] + H+ [cytosol] + ADP [cytosol] + Galactose [cytosol]
   Genes: CP118955_1_1440 or CP118955_1_1441 or CP118955_1_1941 or CP118955_1_44

79. D-galactose transport in via proton symport (rxn05566_c0)
   Galactose [extracellular space] + H+ [extracellular space] <-> H+ [cytosol] + Galactose [cytosol]
   Genes: CP118955_1_2017 or CP118955_1_427

80. nonpolar-amino-acid-transporting ATPase (rxn05165_c0), EC 3.6.3.22
   H2O [cytosol] + ATP [cytosol] + L-Proline [extracellular space] -> Phosphate [cytosol] + H+ [cytosol] + ADP [cytosol] + L-Proline [cytosol]
   Genes: CP118955_1_1493 or CP118955_1_195 or CP118955_1_2057 or CP118955_1_2058

81. Na+/Proline-L symporter (rxn05221_c0)
   L-Proline [extracellular space] + Na+ [extracellular space] <-> L-Proline [cytosol] + Na+ [cytosol]
   Genes: CP118955_1_153 or CP118955_1_286 or CP118955_1_432 or CP118955_1_558

82. L-proline transport in via proton symport (rxn05638_c0)
   L-Proline [extracellular space] + H+ [extracellular space] <-> H+ [cytosol] + L-Proline [cytosol]
   Genes: CP118955_1_153 or CP118955_1_286 or CP118955_1_432 or CP118955_1_558

83. transport of l-proline [extraorganism-cytosol](secondary symport) (rxn12451_c0)
   H+ [extracellular space] + L-Proline [periplasm] <-> H+ [cytosol] + L-Proline [cytosol]
   Genes: CP118955_1_153 or CP118955_1_286 or CP118955_1_432 or CP118955_1_558

84. D-xylose transport via ABC system (rxn05167_c0)
   H2O [cytosol] + ATP [cytosol] + Xylose [extracellular space] -> Phosphate [cytosol] + H+ [cytosol] + ADP [cytosol] + Xylose [cytosol]
   Genes: CP118955_1_1440

85. D-xylose transport in via proton symport (rxn05671_c0)
   Xylose [extracellular space] + H+ [extracellular space] <-> H+ [cytosol] + Xylose [cytosol]

86. nonpolar-amino-acid-transporting ATPase (rxn05168_c0), EC 3.6.3.22
   H2O [cytosol] + ATP [cytosol] + L-Valine [extracellular space] -> Phosphate [cytosol] + H+ [cytosol] + ADP [cytosol] + L-Valine [cytosol]
   Genes: CP118955_1_1367 or CP118955_1_154 or CP118955_1_972

87. L-valine transport in via sodium symport (rxn05242_c0)
   L-Valine [extracellular space] + Na+ [extracellular space] <-> L-Valine [cytosol] + Na+ [cytosol]
   Genes: CP118955_1_151 or CP118955_1_469

88. L-valine transport in via proton symport (rxn05669_c0)
   L-Valine [extracellular space] + H+ [extracellular space] <-> H+ [cytosol] + L-Valine [cytosol]
   Genes: CP118955_1_151 or CP118955_1_469

89. spermidine transport via ABC system (rxn05175_c0), EC 3.6.3.31
   H2O [cytosol] + ATP [cytosol] + Spermidine [extracellular space] -> Phosphate [cytosol] + H+ [cytosol] + ADP [cytosol] + Spermidine [cytosol]
   Genes: CP118955_1_1941 or CP118955_1_603 or CP118955_1_606

90. thiosulfate transport via ABC system (rxn05176_c0), EC 3.6.3.25, 7.3.2.d
   H2O [cytosol] + ATP [cytosol] + H2S2O3 [extracellular space] -> Phosphate [cytosol] + H+ [cytosol] + ADP [cytosol] + H2S2O3 [cytosol]

91. thiamine transport via ABC system (rxn05177_c0), EC 7.6.2.p
   H2O [cytosol] + ATP [cytosol] + Thiamin [extracellular space] -> Phosphate [cytosol] + H+ [cytosol] + ADP [cytosol] + Thiamin [cytosol]
   Genes: CP118955_1_1490

92. ATP:thiamine diphosphotransferase (rxn00440_c0), EC 2.7.6.2
   ATP + Thiamin -> H+ + TPP + AMP  (cytosol)

93. Glycine betaine transport via ABC system (rxn05181_c0), EC 3.A.1.12.-
   H2O [cytosol] + ATP [cytosol] + BET [extracellular space] -> Phosphate [cytosol] + H+ [cytosol] + ADP [cytosol] + BET [cytosol]
   Genes: CP118955_1_1493 or CP118955_1_195 or CP118955_1_2058

94. ferrichrome transport via ABC system (rxn05188_c0)
   H2O [cytosol] + ATP [cytosol] + Ferrichrome [extracellular space] -> Phosphate [cytosol] + H+ [cytosol] + ADP [cytosol] + Ferrichrome [cytosol]

95. ATP phosphohydrolase (ferric-ion-transporting) (rxn05195_c0), EC 3.6.3.30, 7.2.2.e
   H2O [cytosol] + ATP [cytosol] + fe3 [extracellular space] -> Phosphate [cytosol] + H+ [cytosol] + ADP [cytosol] + fe3 [cytosol]
   Genes: CP118955_1_1657 or CP118955_1_806 or CP118955_1_811 or CP118955_1_812 or CP118955_1_909

96. Uracil permease (rxn05197_c0), EC 2.A.40.-.-
   H+ [extracellular space] + Uracil [extracellular space] <-> H+ [cytosol] + Uracil [cytosol]
   Genes: CP118955_1_1303

97. transport of uracil [extraorganism-cytosol](secondary symport) (rxn12368_c0)
   H+ [extracellular space] + Uracil [periplasm] <-> H+ [cytosol] + Uracil [cytosol]
   Genes: CP118955_1_1303

98. Transport of cytidine, extracellular (rxn05198_c0)
   H+ [extracellular space] + Cytidine [extracellular space] <-> H+ [cytosol] + Cytidine [cytosol]
   Genes: CP118955_1_1440 or CP118955_1_44 or CP118955_1_45 or CP118955_1_46

99. cytidine transport in via sodium symport (rxn10857_c0)
   Cytidine [extracellular space] + Na+ [extracellular space] <-> Cytidine [cytosol] + Na+ [cytosol]
   Genes: CP118955_1_1440 or CP118955_1_44 or CP118955_1_45 or CP118955_1_46

100. Xanthine ion-coupled transport (rxn05202_c0), EC 2.A.40.-.-
   H+ [extracellular space] + XAN [extracellular space] <-> H+ [cytosol] + XAN [cytosol]

101. transport of xanthine [extraorganism-cytosol](secondary symport) (rxn12440_c0)
   H+ [extracellular space] + XAN [periplasm] <-> H+ [cytosol] + XAN [cytosol]

102. Guanosine ion-coupled transport (rxn05204_c0)
   H+ [extracellular space] + Guanosine [extracellular space] <-> H+ [cytosol] + Guanosine [cytosol]
   Genes: CP118955_1_1651 or CP118955_1_312

103. transport of guanosine [extraorganism-cytosol](secondary symport) (rxn12427_c0)
   H+ [extracellular space] + Guanosine [periplasm] <-> H+ [cytosol] + Guanosine [cytosol]
   Genes: CP118955_1_1651 or CP118955_1_312

104. Na+/malate symporter (rxn05207_c0)
   L-Malate [extracellular space] + 2 Na+ [extracellular space] <-> L-Malate [cytosol] + 2 Na+ [cytosol]
   Genes: CP118955_1_205 or CP118955_1_556 or CP118955_1_625

105. Maltose permease MAL31 (rxn05605_c0), EC 2.A.56.-.-
   2 H+ [extracellular space] + L-Malate [extracellular space] <-> 2 H+ [cytosol] + L-Malate [cytosol]
   Genes: CP118955_1_205 or CP118955_1_556 or CP118955_1_625

106. transport of malate [extraorganism-cytosol](secondary symport) TDT family (rxn12446_c0)
   H+ [extracellular space] + L-Malate [periplasm] <-> H+ [cytosol] + L-Malate [cytosol]
   Genes: CP118955_1_205 or CP118955_1_556 or CP118955_1_625

107. Transport of citrate, extracellular (rxn05211_c0), EC 2.A.1.6.-
   3 H+ [extracellular space] + Citrate [extracellular space] <-> 3 H+ [cytosol] + Citrate [cytosol]
   Genes: CP118955_1_625

108. transport of citrate [extraorganism-cytosol](secondary symport) (rxn12371_c0)
   H+ [extracellular space] + Citrate [periplasm] <-> H+ [cytosol] + Citrate [cytosol]
   Genes: CP118955_1_625

109. Alanine-Sodium symporter (rxn05215_c0)
   Na+ [extracellular space] + L-Alanine [extracellular space] <-> L-Alanine [cytosol] + Na+ [cytosol]
   Genes: CP118955_1_153 or CP118955_1_1812 or CP118955_1_286 or CP118955_1_432

110. L-alanine transport in via proton symport (rxn05496_c0)
   H+ [extracellular space] + L-Alanine [extracellular space] <-> H+ [cytosol] + L-Alanine [cytosol]
   Genes: CP118955_1_153 or CP118955_1_1812 or CP118955_1_286 or CP118955_1_432

111. nonpolar-amino-acid-transporting ATPase (rxn05219_c0), EC 3.6.3.22
   H2O [cytosol] + ATP [cytosol] + L-Methionine [extracellular space] -> Phosphate [cytosol] + H+ [cytosol] + ADP [cytosol] + L-Methionine [cytosol]
   Genes: CP118955_1_499 or CP118955_1_552